A KEGG organism pathway
Organism: Bordetella pertussis CS (Prokaryotes > Bacteria > Betaproteobacteria > Bordetella)
Genes are placed on KEGG's reference pathway by orthology. The organism may not use every step.

Genes
* BPTD_3025: 5-formyltetrahydrofolate cyclo-ligase family protein [K01934; EC 6.3.3.2]
* folA (BPTD_3117): dihydrofolate reductase [K00287; EC 1.5.1.3]
* glyA (BPTD_2921): serine hydroxymethyltransferase [K00600; EC 2.1.2.1]
* thyA (BPTD_3116): thymidylate synthase [K00560; EC 2.1.1.45]
* metH (BPTD_3541): B12-dependent methionine synthase [K00548; EC 2.1.1.13]

This pathway is Folate transport and metabolism - Bordetella pertussis CS.
KEGG pathway bpc04981
Class: Organismal Systems > Digestive system
